Fatty acid biosynthesis - Pseudomonas putida BIRD-1
KEGG pathway ppb00061
Organism: Pseudomonas putida BIRD-1 (Prokaryotes > Bacteria > other Gammaproteobacteria > Pseudomonas)
Projected from a reference pathway through KEGG orthologs, so not all of it need apply to this organism.
Class: Metabolism > Lipid metabolism

[Fatty acid biosynthesis, elongation (module M00083, complete in this genome)]
(1) Acetyl-[acyl-carrier protein] + Malonyl-[acyl-carrier protein] => Acetoacetyl-[acp]. Acetyl-[acyl-carrier protein] + Malonyl-[acyl-carrier protein] <=> Acetoacetyl-[acp] + CO2 + Acyl-carrier protein (R04355, EC 2.3.1.179, 2.3.1.41). Catalysed by 3-oxoacyl-[acyl-carrier-protein] synthase I: PPUBIRD1_1677; 3-oxoacyl-[acyl-carrier-protein] synthase II: PPUBIRD1_3707, PPUBIRD1_2461, PPUBIRD1_2919, PPUBIRD1_2920.
(2) Acetoacetyl-[acp] <=> (3R)-3-Hydroxybutanoyl-[acyl-carrier protein]. (3R)-3-Hydroxybutanoyl-[acyl-carrier protein] + NADP+ <=> Acetoacetyl-[acp] + NADPH + H+ (R04533, EC 1.1.1.100). Catalysed by 3-oxoacyl-[acyl-carrier protein] reductase: fabG (PPUBIRD1_0631), fabG_2 (PPUBIRD1_3709), PPUBIRD1_3142, PPUBIRD1_2441, PPUBIRD1_2917, fabG_3 (PPUBIRD1_3761), PPUBIRD1_0764.
(3) (3R)-3-Hydroxybutanoyl-[acyl-carrier protein] <=> But-2-enoyl-[acyl-carrier protein]. (3R)-3-Hydroxybutanoyl-[acyl-carrier protein] <=> But-2-enoyl-[acyl-carrier protein] + H2O (R04428, EC 4.2.1.59). Catalysed by 3-hydroxyacyl-[acyl-carrier protein] dehydratase / trans-2-decenoyl-[acyl-carrier protein] isomerase: fabA (PPUBIRD1_1678); 3-hydroxyacyl-[acyl-carrier-protein] dehydratase: fabZ (PPUBIRD1_4013).
(4) But-2-enoyl-[acyl-carrier protein] <=> Butyryl-[acp]. Butyryl-[acp] + NAD+ <=> But-2-enoyl-[acyl-carrier protein] + NADH + H+ (R04429, EC 1.3.1.9). Catalysed by enoyl-[acyl-carrier protein] reductase / trans-2-enoyl-CoA reductase (NAD+): PPUBIRD1_4331.
(5) Butyryl-[acp] + Malonyl-[acyl-carrier protein] => 3-Oxohexanoyl-[acp]. Butyryl-[acp] + Malonyl-[acyl-carrier protein] <=> 3-Oxohexanoyl-[acp] + CO2 + Acyl-carrier protein (R04952, EC 2.3.1.179, 2.3.1.41). Catalysed by 3-oxoacyl-[acyl-carrier-protein] synthase I: PPUBIRD1_1677; 3-oxoacyl-[acyl-carrier-protein] synthase II: PPUBIRD1_3707, PPUBIRD1_2461, PPUBIRD1_2919, PPUBIRD1_2920.
(6) 3-Oxohexanoyl-[acp] <=> (3R)-3-Hydroxyhexanoyl-[acyl-carrier protein]. (3R)-3-Hydroxyhexanoyl-[acyl-carrier protein] + NADP+ <=> 3-Oxohexanoyl-[acp] + NADPH + H+ (R04953, EC 1.1.1.100). Catalysed by 3-oxoacyl-[acyl-carrier protein] reductase: fabG, fabG_2, PPUBIRD1_3142, PPUBIRD1_2441, PPUBIRD1_2917, fabG_3, PPUBIRD1_0764.
(7) (3R)-3-Hydroxyhexanoyl-[acyl-carrier protein] <=> trans-Hex-2-enoyl-[acp]. (3R)-3-Hydroxyhexanoyl-[acyl-carrier protein] <=> trans-Hex-2-enoyl-[acp] + H2O (R04954, EC 4.2.1.59). Catalysed by 3-hydroxyacyl-[acyl-carrier protein] dehydratase / trans-2-decenoyl-[acyl-carrier protein] isomerase: fabA; 3-hydroxyacyl-[acyl-carrier-protein] dehydratase: fabZ.
(8) trans-Hex-2-enoyl-[acp] <=> Hexanoyl-[acp]. Hexanoyl-[acp] + NAD+ <=> trans-Hex-2-enoyl-[acp] + NADH + H+ (R04955, EC 1.3.1.9). Catalysed by enoyl-[acyl-carrier protein] reductase / trans-2-enoyl-CoA reductase (NAD+): PPUBIRD1_4331.
(9) Hexanoyl-[acp] + Malonyl-[acyl-carrier protein] => 3-Oxooctanoyl-[acp]. Hexanoyl-[acp] + Malonyl-[acyl-carrier protein] <=> 3-Oxooctanoyl-[acp] + CO2 + Acyl-carrier protein (R04957, EC 2.3.1.179, 2.3.1.41). Catalysed by 3-oxoacyl-[acyl-carrier-protein] synthase I: PPUBIRD1_1677; 3-oxoacyl-[acyl-carrier-protein] synthase II: PPUBIRD1_3707, PPUBIRD1_2461, PPUBIRD1_2919, PPUBIRD1_2920.
(10) 3-Oxooctanoyl-[acp] <=> (3R)-3-Hydroxyoctanoyl-[acyl-carrier protein]. (3R)-3-Hydroxyoctanoyl-[acyl-carrier protein] + NADP+ <=> 3-Oxooctanoyl-[acp] + NADPH + H+ (R04536, EC 1.1.1.100). Catalysed by 3-oxoacyl-[acyl-carrier protein] reductase: fabG, fabG_2, PPUBIRD1_3142, PPUBIRD1_2441, PPUBIRD1_2917, fabG_3, PPUBIRD1_0764.
(11) (3R)-3-Hydroxyoctanoyl-[acyl-carrier protein] <=> trans-Oct-2-enoyl-[acp]. (3R)-3-Hydroxyoctanoyl-[acyl-carrier protein] <=> trans-Oct-2-enoyl-[acp] + H2O (R04537, EC 4.2.1.59). Catalysed by 3-hydroxyacyl-[acyl-carrier protein] dehydratase / trans-2-decenoyl-[acyl-carrier protein] isomerase: fabA; 3-hydroxyacyl-[acyl-carrier-protein] dehydratase: fabZ.
(12) trans-Oct-2-enoyl-[acp] <=> Octanoyl-[acp]. Octanoyl-[acp] + NAD+ <=> trans-Oct-2-enoyl-[acp] + NADH + H+ (R04958, EC 1.3.1.9). Catalysed by enoyl-[acyl-carrier protein] reductase / trans-2-enoyl-CoA reductase (NAD+): PPUBIRD1_4331.
(13) Octanoyl-[acp] + Malonyl-[acyl-carrier protein] => 3-Oxodecanoyl-[acp]. Octanoyl-[acp] + Malonyl-[acyl-carrier protein] <=> 3-Oxodecanoyl-[acp] + CO2 + Acyl-carrier protein (R04960, EC 2.3.1.179, 2.3.1.41). Catalysed by 3-oxoacyl-[acyl-carrier-protein] synthase I: PPUBIRD1_1677; 3-oxoacyl-[acyl-carrier-protein] synthase II: PPUBIRD1_3707, PPUBIRD1_2461, PPUBIRD1_2919, PPUBIRD1_2920.
(14) 3-Oxodecanoyl-[acp] <=> (3R)-3-Hydroxydecanoyl-[acyl-carrier protein]. (3R)-3-Hydroxydecanoyl-[acyl-carrier protein] + NADP+ <=> 3-Oxodecanoyl-[acp] + NADPH (R04534, EC 1.1.1.100). Catalysed by 3-oxoacyl-[acyl-carrier protein] reductase: fabG, fabG_2, PPUBIRD1_3142, PPUBIRD1_2441, PPUBIRD1_2917, fabG_3, PPUBIRD1_0764.
(15) (3R)-3-Hydroxydecanoyl-[acyl-carrier protein] <=> trans-Dec-2-enoyl-[acp]. (3R)-3-Hydroxydecanoyl-[acyl-carrier protein] <=> trans-Dec-2-enoyl-[acp] + H2O (R04535, EC 4.2.1.59). Catalysed by 3-hydroxyacyl-[acyl-carrier protein] dehydratase / trans-2-decenoyl-[acyl-carrier protein] isomerase: fabA; 3-hydroxyacyl-[acyl-carrier-protein] dehydratase: fabZ.
(16) trans-Dec-2-enoyl-[acp] <=> Decanoyl-[acp]. Decanoyl-[acp] + NAD+ <=> trans-Dec-2-enoyl-[acp] + NADH + H+ (R04961, EC 1.3.1.9). Catalysed by enoyl-[acyl-carrier protein] reductase / trans-2-enoyl-CoA reductase (NAD+): PPUBIRD1_4331.
(17) Decanoyl-[acp] + Malonyl-[acyl-carrier protein] => 3-Oxododecanoyl-[acp]. Decanoyl-[acp] + Malonyl-[acyl-carrier protein] <=> 3-Oxododecanoyl-[acp] + CO2 + Acyl-carrier protein (R04963, EC 2.3.1.179, 2.3.1.41). Catalysed by 3-oxoacyl-[acyl-carrier-protein] synthase I: PPUBIRD1_1677; 3-oxoacyl-[acyl-carrier-protein] synthase II: PPUBIRD1_3707, PPUBIRD1_2461, PPUBIRD1_2919, PPUBIRD1_2920.
(18) 3-Oxododecanoyl-[acp] <=> (3R)-3-Hydroxydodecanoyl-[acyl-carrier protein]. (3R)-3-Hydroxydodecanoyl-[acyl-carrier protein] + NADP+ <=> 3-Oxododecanoyl-[acp] + NADPH + H+ (R04964, EC 1.1.1.100). Catalysed by 3-oxoacyl-[acyl-carrier protein] reductase: fabG, fabG_2, PPUBIRD1_3142, PPUBIRD1_2441, PPUBIRD1_2917, fabG_3, PPUBIRD1_0764.
(19) (3R)-3-Hydroxydodecanoyl-[acyl-carrier protein] <=> trans-Dodec-2-enoyl-[acp]. (3R)-3-Hydroxydodecanoyl-[acyl-carrier protein] <=> trans-Dodec-2-enoyl-[acp] + H2O (R04965, EC 4.2.1.59). Catalysed by 3-hydroxyacyl-[acyl-carrier protein] dehydratase / trans-2-decenoyl-[acyl-carrier protein] isomerase: fabA; 3-hydroxyacyl-[acyl-carrier-protein] dehydratase: fabZ.
(20) trans-Dodec-2-enoyl-[acp] <=> Dodecanoyl-[acyl-carrier protein]. Dodecanoyl-[acyl-carrier protein] + NAD+ <=> trans-Dodec-2-enoyl-[acp] + NADH + H+ (R04724, EC 1.3.1.9). Catalysed by enoyl-[acyl-carrier protein] reductase / trans-2-enoyl-CoA reductase (NAD+): PPUBIRD1_4331.
(21) Dodecanoyl-[acyl-carrier protein] + Malonyl-[acyl-carrier protein] => 3-Oxotetradecanoyl-[acp]. Dodecanoyl-[acyl-carrier protein] + Malonyl-[acyl-carrier protein] <=> 3-Oxotetradecanoyl-[acp] + CO2 + Acyl-carrier protein (R04726, EC 2.3.1.179, 2.3.1.41). Catalysed by 3-oxoacyl-[acyl-carrier-protein] synthase I: PPUBIRD1_1677; 3-oxoacyl-[acyl-carrier-protein] synthase II: PPUBIRD1_3707, PPUBIRD1_2461, PPUBIRD1_2919, PPUBIRD1_2920.
(22) 3-Oxotetradecanoyl-[acp] <=> (3R)-3-Hydroxytetradecanoyl-[acyl-carrier protein]. (3R)-3-Hydroxytetradecanoyl-[acyl-carrier protein] + NADP+ <=> 3-Oxotetradecanoyl-[acp] + NADPH + H+ (R04566, EC 1.1.1.100). Catalysed by 3-oxoacyl-[acyl-carrier protein] reductase: fabG, fabG_2, PPUBIRD1_3142, PPUBIRD1_2441, PPUBIRD1_2917, fabG_3, PPUBIRD1_0764.
(23) (3R)-3-Hydroxytetradecanoyl-[acyl-carrier protein] <=> trans-Tetradec-2-enoyl-[acp]. (3R)-3-Hydroxytetradecanoyl-[acyl-carrier protein] <=> trans-Tetradec-2-enoyl-[acp] + H2O (R04568, EC 4.2.1.59). Catalysed by 3-hydroxyacyl-[acyl-carrier protein] dehydratase / trans-2-decenoyl-[acyl-carrier protein] isomerase: fabA; 3-hydroxyacyl-[acyl-carrier-protein] dehydratase: fabZ.
(24) trans-Tetradec-2-enoyl-[acp] <=> Tetradecanoyl-[acp]. Tetradecanoyl-[acp] + NAD+ <=> trans-Tetradec-2-enoyl-[acp] + NADH + H+ (R04966, EC 1.3.1.9). Catalysed by enoyl-[acyl-carrier protein] reductase / trans-2-enoyl-CoA reductase (NAD+): PPUBIRD1_4331.
(25) Tetradecanoyl-[acp] + Malonyl-[acyl-carrier protein] => 3-Oxohexadecanoyl-[acp]. Tetradecanoyl-[acp] + Malonyl-[acyl-carrier protein] <=> 3-Oxohexadecanoyl-[acp] + CO2 + Acyl-carrier protein (R04968, EC 2.3.1.179, 2.3.1.41). Catalysed by 3-oxoacyl-[acyl-carrier-protein] synthase I: PPUBIRD1_1677; 3-oxoacyl-[acyl-carrier-protein] synthase II: PPUBIRD1_3707, PPUBIRD1_2461, PPUBIRD1_2919, PPUBIRD1_2920.
(26) 3-Oxohexadecanoyl-[acp] <=> (3R)-3-Hydroxypalmitoyl-[acyl-carrier protein]. (3R)-3-Hydroxypalmitoyl-[acyl-carrier protein] + NADP+ <=> 3-Oxohexadecanoyl-[acp] + NADPH + H+ (R04543, EC 1.1.1.100). Catalysed by 3-oxoacyl-[acyl-carrier protein] reductase: fabG, fabG_2, PPUBIRD1_3142, PPUBIRD1_2441, PPUBIRD1_2917, fabG_3, PPUBIRD1_0764.
(27) (3R)-3-Hydroxypalmitoyl-[acyl-carrier protein] <=> trans-Hexadec-2-enoyl-[acp]. (3R)-3-Hydroxypalmitoyl-[acyl-carrier protein] <=> trans-Hexadec-2-enoyl-[acp] + H2O (R04544, EC 4.2.1.59). Catalysed by 3-hydroxyacyl-[acyl-carrier protein] dehydratase / trans-2-decenoyl-[acyl-carrier protein] isomerase: fabA; 3-hydroxyacyl-[acyl-carrier-protein] dehydratase: fabZ.
(28) trans-Hexadec-2-enoyl-[acp] <=> Hexadecanoyl-[acp]. Hexadecanoyl-[acp] + NAD+ <=> trans-Hexadec-2-enoyl-[acp] + NADH + H+ (R04969, EC 1.3.1.9). Catalysed by enoyl-[acyl-carrier protein] reductase / trans-2-enoyl-CoA reductase (NAD+): PPUBIRD1_4331.

[Fatty acid biosynthesis, initiation (module M00082, complete in this genome)]
(1) Acetyl-CoA <=> Malonyl-CoA. ATP + Acetyl-CoA + HCO3- <=> ADP + Orthophosphate + Malonyl-CoA (R00742, EC 6.4.1.2). Catalysed by acetyl-CoA carboxylase, biotin carboxylase subunit: accC_2 (PPUBIRD1_0608); acetyl-CoA carboxylase carboxyl transferase subunit alpha: accA (PPUBIRD1_4008); acetyl-CoA carboxylase carboxyl transferase subunit beta: PPUBIRD1_3674; acetyl-CoA carboxylase biotin carboxyl carrier protein: PPUBIRD1_0609.
(2) Malonyl-CoA => Malonyl-[acyl-carrier protein]. Malonyl-CoA + Acyl-carrier protein <=> CoA + Malonyl-[acyl-carrier protein] (R01626, EC 2.3.1.39). Catalysed by [acyl-carrier-protein] S-malonyltransferase: PPUBIRD1_3710.
(3) From the substrate of step 1: Acetyl-CoA => Acetyl-[acyl-carrier protein]. Reaction R01624. No gene is listed for this step.
(4) Acetyl-[acyl-carrier protein] + Malonyl-[acyl-carrier protein] => Acetoacetyl-[acp]. Reaction R04355 (PPUBIRD1_1677, PPUBIRD1_3707, PPUBIRD1_2461, PPUBIRD1_2919, PPUBIRD1_2920), as in step 1 of module M00083.
Alternative to steps 3-4: Acetyl-CoA + Malonyl-[acyl-carrier protein] => Acetoacetyl-[acp]. Acetyl-CoA + Malonyl-[acyl-carrier protein] <=> Acetoacetyl-[acp] + CoA + CO2 (R10707, EC 2.3.1.180). Catalysed by 3-oxoacyl-[acyl-carrier-protein] synthase III: PPUBIRD1_1463.

[Further reactions]
Hexadecanoic acid => Palmitoyl-CoA. ATP + Hexadecanoic acid + CoA <=> AMP + Palmitoyl-CoA + Diphosphate (R01280, EC 6.2.1.3). Catalysed by long-chain-fatty-acid---CoA ligase: fadD2 (PPUBIRD1_1348), PPUBIRD1_1349, PPUBIRD1_2090.
Acyl-[acyl-carrier protein] + Malonyl-[acyl-carrier protein] => 3-Oxoacyl-[acyl-carrier protein]. Acyl-[acyl-carrier protein] + Malonyl-[acyl-carrier protein] <=> 3-Oxoacyl-[acyl-carrier protein] + CO2 + Acyl-carrier protein (R02768, EC 2.3.1.179, 2.3.1.41). Catalysed by 3-oxoacyl-[acyl-carrier-protein] synthase I: PPUBIRD1_1677; 3-oxoacyl-[acyl-carrier-protein] synthase II: PPUBIRD1_3707, PPUBIRD1_2461, PPUBIRD1_2919, PPUBIRD1_2920.
3-Oxoacyl-[acyl-carrier protein] <=> (3R)-3-Hydroxyacyl-[acyl-carrier protein]. (3R)-3-Hydroxyacyl-[acyl-carrier protein] + NADP+ <=> 3-Oxoacyl-[acyl-carrier protein] + NADPH + H+ (R02767, EC 1.1.1.100). Catalysed by 3-oxoacyl-[acyl-carrier protein] reductase: fabG, fabG_2, PPUBIRD1_3142, PPUBIRD1_2441, PPUBIRD1_2917, fabG_3, PPUBIRD1_0764.
(3R)-3-Hydroxyacyl-[acyl-carrier protein] <=> trans-2,3-Dehydroacyl-[acyl-carrier protein]. (3R)-3-Hydroxyacyl-[acyl-carrier protein] <=> trans-2,3-Dehydroacyl-[acyl-carrier protein] + H2O (R10208, EC 4.2.1.59). Catalysed by 3-hydroxyacyl-[acyl-carrier protein] dehydratase / trans-2-decenoyl-[acyl-carrier protein] isomerase: fabA; 3-hydroxyacyl-[acyl-carrier-protein] dehydratase: fabZ.
trans-2,3-Dehydroacyl-[acyl-carrier protein] <=> Acyl-[acyl-carrier protein]. Acyl-[acyl-carrier protein] + NAD+ <=> trans-2,3-Dehydroacyl-[acyl-carrier protein] + NADH + H+ (R01403, EC 1.3.1.9). Catalysed by enoyl-[acyl-carrier protein] reductase / trans-2-enoyl-CoA reductase (NAD+): PPUBIRD1_4331.
Hexadecanoyl-[acp] + Malonyl-[acyl-carrier protein] => 3-Oxostearoyl-[acp]. Hexadecanoyl-[acp] + Malonyl-[acyl-carrier protein] <=> 3-Oxostearoyl-[acp] + Acyl-carrier protein + CO2 (R07762, EC 2.3.1.179, 2.3.1.41). Catalysed by 3-oxoacyl-[acyl-carrier-protein] synthase I: PPUBIRD1_1677; 3-oxoacyl-[acyl-carrier-protein] synthase II: PPUBIRD1_3707, PPUBIRD1_2461, PPUBIRD1_2919, PPUBIRD1_2920.
3-Oxostearoyl-[acp] <=> (3R)-3-Hydroxyoctadecanoyl-[acyl-carrier protein]. 3-Oxostearoyl-[acp] + NADPH + H+ <=> (3R)-3-Hydroxyoctadecanoyl-[acyl-carrier protein] + NADP+ (R07763, EC 1.1.1.100). Catalysed by 3-oxoacyl-[acyl-carrier protein] reductase: fabG, fabG_2, PPUBIRD1_3142, PPUBIRD1_2441, PPUBIRD1_2917, fabG_3, PPUBIRD1_0764.
(3R)-3-Hydroxyoctadecanoyl-[acyl-carrier protein] <=> (2E)-Octadecenoyl-[acp]. (3R)-3-Hydroxyoctadecanoyl-[acyl-carrier protein] <=> (2E)-Octadecenoyl-[acp] + H2O (R07764, EC 2.3.1.-, 4.2.1.-). Catalysed by 3-hydroxyacyl-[acyl-carrier-protein] dehydratase: fabZ.
trans-Dec-2-enoyl-[acp] <=> cis-Dec-3-enoyl-[acp] (R07639, EC 5.3.3.14). Catalysed by 3-hydroxyacyl-[acyl-carrier protein] dehydratase / trans-2-decenoyl-[acyl-carrier protein] isomerase: fabA.
Long-chain fatty acid => Long-chain acyl-CoA. ATP + Long-chain fatty acid + CoA <=> AMP + Diphosphate + Long-chain acyl-CoA (R00390, EC 6.2.1.3). Catalysed by long-chain-fatty-acid---CoA ligase: fadD2, PPUBIRD1_1349, PPUBIRD1_2090.

[Other genes on the map]
acpP (PPUBIRD1_3708): AcpP [K02078]

[Compounds on the reference map, across all species]
Acetyl-CoA; Malonyl-CoA; Palmitoyl-CoA; Acyl-[acyl-carrier protein]; Acyl-carrier protein; Hexadecanoic acid; Malonate; Long-chain fatty acid; 3-Oxoacyl-[acyl-carrier protein]; trans-2,3-Dehydroacyl-[acyl-carrier protein]; (9Z)-Octadecenoic acid; Oleoyl-[acyl-carrier protein]; Malonyl-[acyl-carrier protein]; (3R)-3-Hydroxyacyl-[acyl-carrier protein]; Octadecanoic acid; Decanoic acid; Dodecanoic acid; Long-chain acyl-CoA; Acetyl-[acyl-carrier protein]; Octadecanoyl-[acyl-carrier protein]; cis-Dec-3-enoyl-[acp]; But-2-enoyl-[acyl-carrier protein]; (3R)-3-Hydroxybutanoyl-[acyl-carrier protein]; (3R)-3-Hydroxydecanoyl-[acyl-carrier protein]; (3R)-3-Hydroxyoctanoyl-[acyl-carrier protein]; (3R)-3-Hydroxypalmitoyl-[acyl-carrier protein]; (3R)-3-Hydroxytetradecanoyl-[acyl-carrier protein]; Dodecanoyl-[acyl-carrier protein]; Acetoacetyl-[acp]; Butyryl-[acp]; 3-Oxohexanoyl-[acp]; (3R)-3-Hydroxyhexanoyl-[acyl-carrier protein]; trans-Hex-2-enoyl-[acp]; Hexanoyl-[acp]; 3-Oxooctanoyl-[acp]; trans-Oct-2-enoyl-[acp]; Octanoyl-[acp]; 3-Oxodecanoyl-[acp]; trans-Dec-2-enoyl-[acp]; Decanoyl-[acp]; 3-Oxododecanoyl-[acp]; (3R)-3-Hydroxydodecanoyl-[acyl-carrier protein]; trans-Dodec-2-enoyl-[acp]; 3-Oxotetradecanoyl-[acp]; trans-Tetradec-2-enoyl-[acp]; Tetradecanoyl-[acp]; 3-Oxohexadecanoyl-[acp]; trans-Hexadec-2-enoyl-[acp]; Hexadecanoyl-[acp]; Octanoic acid; Tetradecanoic acid; (9Z)-Hexadecenoic acid; 3-Oxostearoyl-[acp]; (3R)-3-Hydroxyoctadecanoyl-[acyl-carrier protein]; (2E)-Octadecenoyl-[acp]; Hexadecenoyl-[acyl-carrier protein]; Long-chain acyl-[acyl-carrier protein]; n-7 Unsaturated acyl-[acyl-carrier protein]

[Modules complete in this genome]
beta-Oxidation, acyl-CoA synthesis (M00086)
Fatty acid biosynthesis, initiation (M00082)
Fatty acid biosynthesis, elongation (M00083)

[Related pathways]
Citrate cycle (TCA cycle); Fatty acid degradation; beta-Alanine metabolism; Glycerolipid metabolism; Glycerophospholipid metabolism; Pyruvate metabolism; Lipoic acid metabolism
